Mergem of draft translated to metanetx (mergem v1.1.0) (natJimenez/eukaryo_methods): lipoxin biosynthesis
Organism: an organism or community that the file does not name
7 reactions and 10 genes.
The model file names no subsystems; reactions are grouped by the subsystem or pathway that their identifiers have in BiGG, VMH, KEGG or MetaCyc, so a group may be only a fragment of its pathway.

reaction | equation | compartment | EC | gene rule | PMID
MNXR147376~: arachidonate 15-lipoxygenase | arachidonate + oxygen → (15S)-HPETE | cytosol | - | gp_EGV__NINE____THREE____EIGHT____SEVEN____THREE______FOUR____SIX______ONE__ or gp_EGV__NINE____THREE____NINE____TWO____FOUR______FOUR____SIX______ONE__ or gp_EGV__NINE____THREE____EIGHT____SEVEN____TWO______FOUR____SIX______ONE__ or gp_EGV__NINE____NINE____FIVE____FIVE____FOUR______FOUR____SIX______ONE__ or gp_EGV__NINE____THREE____NINE____TWO____FIVE______FOUR____SIX______ONE__ | -
MNXR123759: phospholipid-hydroperoxide glutathione peroxidase GPX4 | (15S)-HPETE + a reduced unknown electron carrier → (15S)-hydroxyarachidonate + H2O + an oxidized unknown electron carrier | cytosol | - | gp_EGW__ONE____ONE____ONE____SIX____NINE______FOUR____SIX______ONE__ or gp_EGW__ZERO____SEVEN____SIX____ZERO____THREE______FOUR____SIX______ONE__ or gp_EGV__NINE____NINE____FOUR____EIGHT____FOUR______FOUR____SIX______ONE__ or gp_EGW__ZERO____SEVEN____SIX____ZERO____FOUR______FOUR____SIX______ONE__ | -
MNXR169251: (15S)-hydroxyarachidonate 5-lipoxygenase | (15S)-hydroxyarachidonate + oxygen → (5S,6E,8Z,11Z,13E,15S)-5-hydroperoxy-15-hydroxyicosa-6,8,11,13-tetraenoate | cytosol | - | gp_EGV__NINE____THREE____EIGHT____ZERO____ONE______FOUR____SIX______ONE__ | -
MNXR164925: (15S)-hydroxyarachidonate 5-lipoxygenase | (5S,6E,8Z,11Z,13E,15S)-5-hydroperoxy-15-hydroxyicosa-6,8,11,13-tetraenoate → H2O + (7E,9E,11Z,13E,15S)-(5S,6S)-5,6-epoxyicosa-15-hydroxy-7,9,11,13-tetraenoate | cytosol | - | gp_EGV__NINE____THREE____EIGHT____ZERO____ONE______FOUR____SIX______ONE__ | -
MNXR147378~: arachidonate 5-lipoxygenase | oxygen + arachidonate → (5S)-HPETE | cytosol | - | gp_EGV__NINE____THREE____EIGHT____ZERO____ONE______FOUR____SIX______ONE__ | -
MNXR147991: arachidonate 5-lipoxygenase | (5S)-HPETE → leukotriene A4 + H2O | cytosol | - | gp_EGV__NINE____THREE____EIGHT____ZERO____ONE______FOUR____SIX______ONE__ | -
MNXR164924: leukotriene A4 (15S)-lipoxygenase | leukotriene A4 + oxygen + a reduced unknown electron carrier → (5S,7E,9E,11Z,13E,15S)-15-hydroperoxy-5-hydroxyicosa-7,9,11,13-tetraenoate + an oxidized unknown electron carrier | cytosol | - | gp_EGV__NINE____THREE____NINE____TWO____FOUR______FOUR____SIX______ONE__ or gp_EGV__NINE____THREE____NINE____TWO____FIVE______FOUR____SIX______ONE__ | -